Aromatic Compounds Degradation, Toluene Pathway in an organism or community that the file does not name
Subsystem of SRR9220076.asm1 (Gibbons-Lab/2021_microbiome_course_data), a genome-scale metabolic model of an organism or community that the file does not name. It holds 9 reactions and 1 gene.
The model file names no subsystems; reactions are grouped by the subsystem or pathway that their identifiers have in BiGG, VMH, KEGG or MetaCyc, so a group may be only a fragment of its pathway.

1. Toluene monooxygenase  pWW0, EC 1.14.13.-
   H+ + NADH + O2 + P-methyltoluene -> 4-methylbenzyl alcohol + H2O + NAD+  (cytosol)

2. Benzyl alcohol dehydrogenase, EC 1.1.1.21, 1.1.1.90
   4-methylbenzyl alcohol + NAD+ -> P-methylbenzaldehyde + H+ + NADH  (cytosol)

3. Benzaldehyde dehydrogenase, EC 1.2.1.28, 1.2.1.3, 1.2.1.7
   P-methylbenzaldehyde + H2O + NAD+ -> 2 H+ + NADH + P-toluate  (cytosol)

4. Benzoate 1 2 dioxygenase, EC 1.14.12.-, 1.14.12.10
   H+ + NADH + O2 + P-toluate -> Cis-1,2-Dihydroxy-4-methylcyclohexa-3,5-diene-1-carboxylate + NAD+  (cytosol)

5. 1 2 dihydrodihydroxybenzoate dehydrogenase, EC 1.3.1.67
   Cis-1,2-Dihydroxy-4-methylcyclohexa-3,5-diene-1-carboxylate + NAD+ -> 4-Methylcatechol + CO2 + NADH  (cytosol)

6. Catechol 2 3 dioxygenase, EC 1.13.11.2
   4-Methylcatechol + O2 -> H+ + 2-Hydroxy-5-methyl-cis,cis-muconic semialdehyde  (cytosol)

7. 2 hydroxymuconic semi aldehyde  p xylene, EC 3.7.1.9
   H2O + 2-Hydroxy-5-methyl-cis,cis-muconic semialdehyde -> 2-Hydroxy-cis-hex-2,4-dienoate + Formate + H+  (cytosol)

8. 2 oxopent 4 enoate hydratase p xylene, EC 4.2.1.132, 4.2.1.80
   2-Hydroxy-cis-hex-2,4-dienoate + H2O -> 4-Hydroxy-2-oxohexanoic acid  (cytosol)

9. 4-hydroxy-2-oxopentanoate aldolase(p-xylene), EC 4.1.2.n4, 4.1.3.39, 4.1.3.43
   4-Hydroxy-2-oxohexanoic acid -> Propanal + Pyruvate  (cytosol)
   Genes: k141_234_10